Biosynthesis of secondary metabolites - Mangifera indica (mango) (part 6 of 6)
KEGG pathway minc01110
Organism: Mangifera indica (mango) (Eukaryotes > Plants > Eudicots > Sumac family)
Derived from the reference map by orthology, which does not show that the pathway is active here.

Further reactions:
* Aminofructose 6-phosphate <=> Iminoerythrose 4-phosphate. Aminofructose 6-phosphate + D-Ribose 5-phosphate <=> Iminoerythrose 4-phosphate + Sedoheptulose 7-phosphate (R06590, EC 2.2.1.1). Catalysed by transketolase: 123216580, 123223822.
* Cadaverine <=> 5-Aminopentanal. Cadaverine + H2O + Oxygen <=> 5-Aminopentanal + Ammonia + Hydrogen peroxide (R06740, EC 1.4.3.21). Catalysed by primary-amine oxidase: 123210564, 123211544, 123211846, 123213509, 123216297.
* AMP <=> ADP. ADP + H2O <=> AMP + Orthophosphate (R00122, EC 3.6.1.5). Catalysed by apyrase: 123209152, 123217128; apyrase: 123209565, 123221277.
* AMP <=> ADP. ATP + AMP <=> 2 ADP (R00127, EC 2.7.4.3). Catalysed by adenylate kinase: 123192785, 123196342, 123196544, 123200031, 123201296, 123204101, 123208763, 123210510, 123213244, 123223740, 123229703; adenylate kinase: 123205481.
* AMP <=> IMP. AMP + H2O <=> IMP + Ammonia (R00181, EC 3.5.4.6). Catalysed by AMP deaminase: 123202254, 123214757, 123227512.
* IMP <=> 1-(5'-Phosphoribosyl)-5-formamido-4-imidazolecarboxamide. IMP + H2O <=> 1-(5'-Phosphoribosyl)-5-formamido-4-imidazolecarboxamide (R01127, EC 3.5.4.10). Catalysed by phosphoribosylaminoimidazolecarboxamide formyltransferase / IMP cyclohydrolase: 123227661.
* IMP <=> Xanthosine 5'-phosphate. IMP + NAD+ + H2O <=> Xanthosine 5'-phosphate + NADH + H+ (R01130, EC 1.1.1.205). Catalysed by IMP dehydrogenase: 123197854, 123226521.
* Xanthosine 5'-phosphate <=> Xanthine. Xanthosine 5'-phosphate + Diphosphate <=> Xanthine + 5-Phospho-alpha-D-ribose 1-diphosphate (R02142, EC 2.4.2.8). Catalysed by hypoxanthine phosphoribosyltransferase: 123203276.
* Xanthosine 5'-phosphate <=> Xanthosine. Xanthosine 5'-phosphate + H2O <=> Xanthosine + Orthophosphate (R02719, EC 3.1.3.5). Catalysed by 5'/3'-nucleotidase: 123194439, 123212080, 123219817, 123219957.
* L-Asparagine <=> L-Aspartate. L-Asparagine + H2O <=> L-Aspartate + Ammonia (R00485, EC 3.5.1.1). Catalysed by L-asparaginase / beta-aspartyl-peptidase: 123202999, 123210009, 123229334.
* Sulfate <=> Adenylyl sulfate. ATP + Sulfate <=> Diphosphate + Adenylyl sulfate (R00529, EC 2.7.7.4). Catalysed by 3'-phosphoadenosine 5'-phosphosulfate synthase: 123203706, 123207858, 123212121, 123220982.
* L-Asparagine <=> L-Aspartate. ATP + L-Aspartate + L-Glutamine + H2O <=> AMP + Diphosphate + L-Asparagine + L-Glutamate (R00578, EC 6.3.5.4). Catalysed by asparagine synthase (glutamine-hydrolysing): 123209826, 123221672, 123225284.
* N-Acetylornithine <=> L-Ornithine. N-Acetylornithine + H2O <=> Acetate + L-Ornithine (R00669, EC 3.5.1.14, 3.5.1.16). Catalysed by acetylornithine deacetylase: 123196107, 123196419, 123224133; aminoacylase: 123203623, 123206126, 123213983.
* (S)-Lactate <=> Pyruvate. (S)-Lactate + NAD+ <=> Pyruvate + NADH + H+ (R00703, EC 1.1.1.27). Catalysed by L-lactate dehydrogenase: 123210944, 123211691.
* Ethanol <=> Acetaldehyde. Ethanol + NADP+ <=> Acetaldehyde + NADPH + H+ (R00746, EC 1.1.1.2). Catalysed by alcohol dehydrogenase (NADP+): 123208251, 123208270, 123208277, 123208293, 123214009.
* Ethanol <=> Acetaldehyde. Ethanol + NAD+ <=> Acetaldehyde + NADH + H+ (R00754, EC 1.1.1.1). Catalysed by alcohol dehydrogenase: 123196360, 123205725, 123221747; S-(hydroxymethyl)glutathione dehydrogenase / alcohol dehydrogenase: 123202779, 123205514, 123216690, 123222397, 123229060, 123230222, 123230223; alcohol dehydrogenase class-P: 123203381, 123203382, 123203383, 123216152, 123229468.
* 5-Phosphoribosylamine <=> 5-Phospho-alpha-D-ribose 1-diphosphate. 5-Phosphoribosylamine + Diphosphate + L-Glutamate <=> L-Glutamine + 5-Phospho-alpha-D-ribose 1-diphosphate + H2O (R01072, EC 2.4.2.14). Catalysed by amidophosphoribosyltransferase: 123215070, 123226900.
* L-Leucine <=> 4-Methyl-2-oxopentanoate. L-Leucine + 2-Oxoglutarate <=> 4-Methyl-2-oxopentanoate + L-Glutamate (R01090, EC 2.6.1.42). Catalysed by branched-chain amino acid aminotransferase: 123199604, 123202748, 123206193, 123213171, 123228857, 123228908, 123229222.
* Butanoyl-CoA <=> Crotonoyl-CoA. Butanoyl-CoA + FAD <=> FADH2 + Crotonoyl-CoA (R01175, EC 1.3.3.6, 1.3.8.7). Catalysed by acyl-CoA oxidase: 123196764, 123197023, 123199065, 123211250, 123228072; acyl-CoA dehydrogenase: 123206794, 123221613.
* L-Asparagine <=> 3-Cyano-L-alanine. L-Asparagine <=> 3-Cyano-L-alanine + H2O (R01267, EC 3.5.5.4, 4.2.1.65). Catalysed by beta-cyano-L-alanine hydratase/nitrilase: 123209435.
* Phenyllactate <=> Phenylpyruvate. Phenyllactate + NAD+ <=> Phenylpyruvate + NADH + H+ (R01370, EC 1.1.1.237). Catalysed by hydroxyphenylpyruvate reductase: 123219074.
* Phenyllactate <=> Phenylpyruvate. Phenyllactate + NADP+ <=> Phenylpyruvate + NADPH + H+ (R01371, EC 1.1.1.237). Catalysed by hydroxyphenylpyruvate reductase: 123219074.
* alpha-D-Glucose <=> beta-D-Glucose (R01602, EC 5.1.3.3). Catalysed by aldose 1-epimerase: 123195398, 123197374, 123211750.
* beta-D-Glucose <=> beta-D-Glucose 6-phosphate. ATP + beta-D-Glucose <=> ADP + beta-D-Glucose 6-phosphate (R01600, EC 2.7.1.1). Catalysed by hexokinase: 123194585, 123199606, 123200119, 123205861, 123206194, 123206363, 123209619, 123211002, 123219183, 123224827, 123230159.
* alpha-D-Glucose <=> alpha-D-Glucose 6-phosphate. ATP + alpha-D-Glucose <=> ADP + alpha-D-Glucose 6-phosphate (R01786, EC 2.7.1.1). Catalysed by hexokinase: 123194585, 123199606, 123200119, 123205861, 123206194, 123206363, 123209619, 123211002, 123219183, 123224827, 123230159.
* (S)-3-Hydroxybutanoyl-CoA <=> Acetoacetyl-CoA. (S)-3-Hydroxybutanoyl-CoA + NAD+ <=> Acetoacetyl-CoA + NADH + H+ (R01975, EC 1.1.1.35). Catalysed by enoyl-CoA hydratase/3-hydroxyacyl-CoA dehydrogenase: 123200342, 123206803, 123211856, 123221025, 123221562.
* 2-Hexaprenyl-3-methyl-5-hydroxy-6-methoxy-1,4-benzoquinone <=> Ubiquinone-6. 2-Hexaprenyl-3-methyl-5-hydroxy-6-methoxy-1,4-benzoquinone + S-Adenosyl-L-methionine <=> Ubiquinone-6 + S-Adenosyl-L-homocysteine (R02175, EC 2.1.1.64). Catalysed by polyprenyldihydroxybenzoate methyltransferase / 3-demethylubiquinol 3-O-methyltransferase: 123210116.
* N-Acetylornithine <=> N-Acetyl-L-glutamate 5-semialdehyde. N-Acetylornithine + 2-Oxoglutarate <=> N-Acetyl-L-glutamate 5-semialdehyde + L-Glutamate (R02283, EC 2.6.1.11). Catalysed by acetylornithine aminotransferase: 123198129.
* Cinnamaldehyde <=> Cinnamoyl-CoA. Cinnamaldehyde + CoA + NADP+ <=> Cinnamoyl-CoA + NADPH + H+ (R02506, EC 1.2.1.44). Catalysed by cinnamoyl-CoA reductase: 123206446, 123206471, 123209988, 123210607, 123210934, 123218467, 123218562.
* (+)-Neomenthol <=> (-)-Menthone. (+)-Neomenthol + NADP+ <=> (-)-Menthone + NADPH + H+ (R02548, EC 1.1.1.208). Catalysed by (+)-neomenthol dehydrogenase: 123193637, 123198656, 123204650, 123204651, 123211115, 123212453, 123215685, 123215686, 123215688, 123224298, 123224299, 123224300, 123224301, 123224302.
* Prunasin <=> Mandelonitrile. Prunasin + H2O <=> Mandelonitrile + D-Glucose (R02558, EC 3.2.1.21). Catalysed by beta-glucosidase: 123204808, 123213092, 123213159, 123213342, 123213343, 123213738, 123213739, 123213740, 123213741, 123214363, 123214486, 123214487, 123216379, 123216470, 123216757, 123219058, 123223536; beta-glucosidase: 123192326, 123193186, 123199555, 123208306, 123209516, 123209821, 123220407, 123225631; beta-glucosidase: 123192333, 123196778, 123202283, 123204522, 123214601, 123225490.
* Long-chain acyl-CoA <=> Long-chain fatty acid. Long-chain acyl-CoA + H2O <=> Long-chain fatty acid + CoA (R09450, EC 3.1.2.2). Catalysed by acyl-coenzyme A thioesterase 1/2/4: 123217570, 123223118.
* Long-chain acyl-CoA <=> Wax ester (R09474, EC 2.3.1.20). Catalysed by diacylglycerol/phytol O-acyltransferase: 123195850, 123196692, 123208130, 123208144, 123222354.
* Long-chain acyl-CoA <=> Long-chain alcohol. Long-chain acyl-CoA + 2 NADPH + 2 H+ <=> Long-chain alcohol + 2 NADP+ + CoA (R10104, EC 1.2.1.84). Catalysed by alcohol-forming fatty acyl-CoA reductase: 123205716, 123205717, 123205728, 123206494, 123208582, 123208657, 123209297, 123209298, 123211461, 123219888, 123221401, 123221404, 123226160.
* Tropine <=> Tropinone. Tropine + NADP+ <=> Tropinone + NADPH + H+ (R02832, EC 1.1.1.206). Catalysed by tropinone reductase I: 123193002, 123193003, 123202064, 123202075, 123202076, 123208341, 123208343, 123208344, 123214503, 123214515, 123214524, 123214536, 123225515.
* Prunasin <=> Amygdalin. Prunasin + D-Glucose <=> Amygdalin + H2O (R02985, EC 3.2.1.21). Catalysed by beta-glucosidase: 123204808, 123213092, 123213159, 123213342, 123213343, 123213738, 123213739, 123213740, 123213741, 123214363, 123214486, 123214487, 123216379, 123216470, 123216757, 123219058, 123223536; beta-glucosidase: 123192326, 123193186, 123199555, 123208306, 123209516, 123209821, 123220407, 123225631; beta-glucosidase: 123192333, 123196778, 123202283, 123204522, 123214601, 123225490.
* (S)-3-Hydroxybutanoyl-CoA <=> Crotonoyl-CoA. (S)-3-Hydroxybutanoyl-CoA <=> Crotonoyl-CoA + H2O (R03026, EC 4.2.1.17). Catalysed by enoyl-CoA hydratase: 123221752; enoyl-CoA hydratase/3-hydroxyacyl-CoA dehydrogenase: 123200342, 123206803, 123211856, 123221025, 123221562.
* (S)-2-Methylbutanoyl-CoA <=> 2-Methylbut-2-enoyl-CoA. (S)-2-Methylbutanoyl-CoA + Acceptor <=> 2-Methylbut-2-enoyl-CoA + Reduced acceptor (R03172, EC 1.3.8.7). Catalysed by acyl-CoA dehydrogenase: 123206794, 123221613.
* Links (S)-2-Methylbutanoyl-CoA and CoA. (S)-2-Methylbutanoyl-CoA + Enzyme N6-(dihydrolipoyl)lysine <=> CoA + [Dihydrolipoyllysine-residue (2-methylpropanoyl)transferase] S-(2-methylbutanoyl)dihydrolipoyllysine (R03174, EC 2.3.1.168). Catalysed by 2-oxoisovalerate dehydrogenase E2 component (dihydrolipoyl transacylase): 123206797, 123220192.
* (R)-3-(4-Hydroxyphenyl)lactate <=> 3-(4-Hydroxyphenyl)pyruvate. (R)-3-(4-Hydroxyphenyl)lactate + NAD+ <=> 3-(4-Hydroxyphenyl)pyruvate + NADH + H+ (R03337, EC 1.1.1.237). Catalysed by hydroxyphenylpyruvate reductase: 123219074.
* (R)-3-(4-Hydroxyphenyl)lactate <=> 3-(4-Hydroxyphenyl)pyruvate. (R)-3-(4-Hydroxyphenyl)lactate + NADP+ <=> 3-(4-Hydroxyphenyl)pyruvate + NADPH + H+ (R03339, EC 1.1.1.237). Catalysed by hydroxyphenylpyruvate reductase: 123219074.
* Lathosterol <=> 5alpha-Cholest-8-en-3beta-ol (R03353, EC 5.3.3.5). Catalysed by cholestenol Delta-isomerase: 123193727.
* (3Z)-Phytochromobilin <=> Biliverdin. (3Z)-Phytochromobilin + 2 Oxidized ferredoxin <=> Biliverdin + 2 Reduced ferredoxin (R03678, EC 1.3.7.4). Catalysed by phytochromobilin:ferredoxin oxidoreductase: 123205883.
* 5-Phosphoribosylamine <=> 5'-Phosphoribosylglycinamide. ATP + 5-Phosphoribosylamine + Glycine <=> ADP + Orthophosphate + 5'-Phosphoribosylglycinamide (R04144, EC 6.3.4.13). Catalysed by phosphoribosylamine---glycine ligase: 123214220.
* 5'-Phosphoribosylglycinamide <=> 5'-Phosphoribosyl-N-formylglycinamide. 10-Formyltetrahydrofolate + 5'-Phosphoribosylglycinamide <=> Tetrahydrofolate + 5'-Phosphoribosyl-N-formylglycinamide (R04325, EC 2.1.2.2). Catalysed by phosphoribosylglycinamide formyltransferase: 123192490, 123217960.
* 5'-Phosphoribosyl-N-formylglycinamide <=> 2-(Formamido)-N1-(5'-phosphoribosyl)acetamidine. ATP + 5'-Phosphoribosyl-N-formylglycinamide + L-Glutamine + H2O <=> ADP + Orthophosphate + 2-(Formamido)-N1-(5'-phosphoribosyl)acetamidine + L-Glutamate (R04463, EC 6.3.5.3). Catalysed by phosphoribosylformylglycinamidine synthase: 123192543.
* 2-(Formamido)-N1-(5'-phosphoribosyl)acetamidine <=> Aminoimidazole ribotide. ATP + 2-(Formamido)-N1-(5'-phosphoribosyl)acetamidine <=> ADP + Orthophosphate + Aminoimidazole ribotide (R04208, EC 6.3.3.1). Catalysed by phosphoribosylformylglycinamidine cyclo-ligase: 123193695, 123214590.
* 1-(5-Phospho-D-ribosyl)-5-amino-4-imidazolecarboxylate <=> Aminoimidazole ribotide. 1-(5-Phospho-D-ribosyl)-5-amino-4-imidazolecarboxylate <=> Aminoimidazole ribotide + CO2 (R04209, EC 4.1.1.21). Catalysed by phosphoribosylaminoimidazole carboxylase: 123208675.
* 1-(5-Phospho-D-ribosyl)-5-amino-4-imidazolecarboxylate <=> 1-(5'-Phosphoribosyl)-5-amino-4-(N-succinocarboxamide)-imidazole. ATP + 1-(5-Phospho-D-ribosyl)-5-amino-4-imidazolecarboxylate + L-Aspartate <=> ADP + Orthophosphate + 1-(5'-Phosphoribosyl)-5-amino-4-(N-succinocarboxamide)-imidazole (R04591, EC 6.3.2.6). Catalysed by phosphoribosylaminoimidazole-succinocarboxamide synthase: 123229417.
* 1-(5'-Phosphoribosyl)-5-amino-4-(N-succinocarboxamide)-imidazole <=> 1-(5'-Phosphoribosyl)-5-amino-4-imidazolecarboxamide. 1-(5'-Phosphoribosyl)-5-amino-4-(N-succinocarboxamide)-imidazole <=> Fumarate + 1-(5'-Phosphoribosyl)-5-amino-4-imidazolecarboxamide (R04559, EC 4.3.2.2). Catalysed by adenylosuccinate lyase: 123192538, 123206931, 123227136.
* 1-(5'-Phosphoribosyl)-5-amino-4-imidazolecarboxamide <=> 1-(5'-Phosphoribosyl)-5-formamido-4-imidazolecarboxamide. 10-Formyltetrahydrofolate + 1-(5'-Phosphoribosyl)-5-amino-4-imidazolecarboxamide <=> Tetrahydrofolate + 1-(5'-Phosphoribosyl)-5-formamido-4-imidazolecarboxamide (R04560, EC 2.1.2.3). Catalysed by phosphoribosylaminoimidazolecarboxamide formyltransferase / IMP cyclohydrolase: 123227661.
* (2S,3S)-3-Hydroxy-2-methylbutanoyl-CoA <=> 2-Methylbut-2-enoyl-CoA. (2S,3S)-3-Hydroxy-2-methylbutanoyl-CoA <=> 2-Methylbut-2-enoyl-CoA + H2O (R04204, EC 4.2.1.17). Catalysed by enoyl-CoA hydratase: 123221752.
* (-)-Jasmonic acid <=> Methyl jasmonate. S-Adenosyl-L-methionine + (-)-Jasmonic acid <=> S-Adenosyl-L-homocysteine + Methyl jasmonate (R05759, EC 2.1.1.141). Catalysed by jasmonate O-methyltransferase: 123203103.
* Divinyl chlorophyllide a <=> Chlorophyllide. Divinyl chlorophyllide a + NADPH + H+ <=> Chlorophyllide + NADP+ (R06272, EC 1.3.1.75). Catalysed by divinyl chlorophyllide a 8-vinyl-reductase: 123210385, 123221916.
* Chlorophyllide <=> Protochlorophyllide. Chlorophyllide + NADP+ <=> Protochlorophyllide + NADPH + H+ (R03845, EC 1.3.1.33). Catalysed by protochlorophyllide reductase: 123196190, 123225398.
* Protochlorophyllide <=> Divinylprotochlorophyllide. Divinylprotochlorophyllide + NADPH + H+ <=> Protochlorophyllide + NADP+ (R06896, EC 1.3.1.75). Catalysed by divinyl chlorophyllide a 8-vinyl-reductase: 123210385, 123221916.
* Chlorophyllide <=> Chlorophyll a. Chlorophyll a + H2O <=> Chlorophyllide + Phytol (R05618, EC 3.1.1.14). Catalysed by chlorophyllase: 123210567, 123221132.
* Chlorophyll a <=> Pheophytin a. Chlorophyll a + 2 H+ <=> Pheophytin a + Magnesium cation (R08584, EC 4.99.1.10). Catalysed by magnesium dechelatase: 123203048, 123204564, 123211317, 123229230.
* Chlorophyllide <=> Chlorophyll a. Chlorophyllide + Phytyl diphosphate <=> Chlorophyll a + Diphosphate (R06284, EC 2.5.1.62). Catalysed by chlorophyll/bacteriochlorophyll a synthase: 123193996.
* Chlorophyllide <=> 7(1)-Hydroxychlorophyllide a. Chlorophyllide + Oxygen + NADPH + H+ <=> 7(1)-Hydroxychlorophyllide a + H2O + NADP+ (R08203, EC 1.14.13.122). Catalysed by chlorophyllide a oxygenase: 123229567.
* 7(1)-Hydroxychlorophyllide a <=> Chlorophyllide b. 7(1)-Hydroxychlorophyllide a + Oxygen + NADPH + H+ <=> Chlorophyllide b + 2 H2O + NADP+ (R08204, EC 1.14.13.122). Catalysed by chlorophyllide a oxygenase: 123229567.
* Chlorophyllide b <=> Chlorophyll b. Chlorophyllide b + Phytyl diphosphate <=> Chlorophyll b + Diphosphate (R09067, EC 2.5.1.62). Catalysed by chlorophyll/bacteriochlorophyll a synthase: 123193996.
* Chlorophyll b <=> 7(1)-Hydroxychlorophyll a. 7(1)-Hydroxychlorophyll a + NAD+ <=> Chlorophyll b + NADH + H+ (R09069, EC 1.1.1.294). Catalysed by chlorophyll(ide) b reductase: 123192303, 123194898.
* 7(1)-Hydroxychlorophyll a <=> Chlorophyll a. 7(1)-Hydroxychlorophyll a + 2 Reduced ferredoxin + 2 H+ <=> Chlorophyll a + 2 Oxidized ferredoxin + H2O (R09071, EC 1.17.7.2). Catalysed by 7-hydroxymethyl chlorophyll a reductase: 123219974.
* Chlorophyll b <=> 7(1)-Hydroxychlorophyll a. 7(1)-Hydroxychlorophyll a + NADP+ <=> Chlorophyll b + NADPH + H+ (R09070, EC 1.1.1.294). Catalysed by chlorophyll(ide) b reductase: 123192303, 123194898.
* Chlorophyllide b <=> Chlorophyll b. Chlorophyll b + H2O <=> Chlorophyllide b + Phytol (R09068, EC 3.1.1.14). Catalysed by chlorophyllase: 123210567, 123221132.
* 7(1)-Hydroxychlorophyllide a <=> Chlorophyllide b. 7(1)-Hydroxychlorophyllide a + NAD+ <=> Chlorophyllide b + NADH + H+ (R08914, EC 1.1.1.294). Catalysed by chlorophyll(ide) b reductase: 123192303, 123194898.
* 7(1)-Hydroxychlorophyllide a <=> Chlorophyllide b. 7(1)-Hydroxychlorophyllide a + NADP+ <=> Chlorophyllide b + NADPH + H+ (R08915, EC 1.1.1.294). Catalysed by chlorophyll(ide) b reductase: 123192303, 123194898.
* Chlorophyllide <=> Pheophorbide a. Chlorophyllide + 2 H+ <=> Pheophorbide a + Magnesium cation (R09033, EC 4.99.1.10). Catalysed by magnesium dechelatase: 123203048, 123204564, 123211317, 123229230.
* Pheophorbide a <=> Red chlorophyll catabolite. Pheophorbide a + 2 Reduced ferredoxin + 2 H+ + Oxygen <=> Red chlorophyll catabolite + 2 Oxidized ferredoxin (R08921, EC 1.14.15.17). Catalysed by pheophorbide a oxygenase: 123224875.
* Bacteriochlorophyllide a <=> Geranylgeranyl bacteriochlorophyllide a. Geranylgeranyl diphosphate + Bacteriochlorophyllide a <=> Geranylgeranyl bacteriochlorophyllide a + Diphosphate (R11514, EC 2.5.1.133). Catalysed by chlorophyll/bacteriochlorophyll a synthase: 123193996.
* Divinyl chlorophyllide a <=> Divinylprotochlorophyllide. Divinyl chlorophyllide a + NADP+ <=> Divinylprotochlorophyllide + NADPH + H+ (R06286, EC 1.3.1.33). Catalysed by protochlorophyllide reductase: 123196190, 123225398.
* (-)-Epiafzelechin <=> Pelargonidin. (-)-Epiafzelechin + 2 NADP+ <=> Pelargonidin + 2 NADPH + H+ (R06541, EC 1.3.1.77). Catalysed by anthocyanidin reductase: 123219441, 123219660.
* (-)-Epicatechin <=> Cyanidin. (-)-Epicatechin + 2 NADP+ <=> Cyanidin + 2 NADPH + H+ (R06542, EC 1.3.1.77). Catalysed by anthocyanidin reductase: 123219441, 123219660.
* Cyanidin <=> Leucocyanidin. Cyanidin + Succinate + CO2 + 2 H2O <=> Leucocyanidin + 2-Oxoglutarate + Oxygen + H+ (R05036, EC 1.14.20.4). Catalysed by anthocyanidin synthase: 123204061, 123211400.
* Leucocyanidin <=> Taxifolin. Leucocyanidin + NADP+ <=> Taxifolin + NADPH + H+ (R03636, EC 1.1.1.219). Catalysed by bifunctional dihydroflavonol 4-reductase/flavanone 4-reductase: 123228680.
* Leucocyanidin <=> Taxifolin. Leucocyanidin + 2-Oxoglutarate + Oxygen <=> Taxifolin + Succinate + CO2 + H2O (R05723, EC 1.14.20.4). Catalysed by anthocyanidin synthase: 123204061, 123211400.
* Leucocyanidin <=> (+)-Catechin. Leucocyanidin + NADPH + H+ <=> (+)-Catechin + NADP+ + H2O (R06532, EC 1.17.1.3). Catalysed by leucoanthocyanidin reductase: 123213776, 123215765.
* Cyanidin <=> Cyanidin 3-O-glucoside. Cyanidin + UDP-glucose <=> Cyanidin 3-O-glucoside + UDP (R06535, EC 2.4.1.115). Catalysed by anthocyanidin 3-O-glucosyltransferase: 123220308.
* (-)-Epigallocatechin <=> Delphinidin. (-)-Epigallocatechin + 2 NADP+ <=> Delphinidin + 2 NADPH + H+ (R06543, EC 1.3.1.77). Catalysed by anthocyanidin reductase: 123219441, 123219660.
* Delphinidin <=> Leucodelphinidin. Delphinidin + Succinate + CO2 + 2 H2O <=> Leucodelphinidin + 2-Oxoglutarate + Oxygen + H+ (R05037, EC 1.14.20.4). Catalysed by anthocyanidin synthase: 123204061, 123211400.
* Leucodelphinidin <=> Dihydromyricetin. Leucodelphinidin + NADP+ <=> Dihydromyricetin + NADPH + H+ (R05038, EC 1.1.1.219). Catalysed by bifunctional dihydroflavonol 4-reductase/flavanone 4-reductase: 123228680.
* Leucodelphinidin <=> (+)-Gallocatechin. Leucodelphinidin + NADPH + H+ <=> (+)-Gallocatechin + NADP+ + H2O (R06533, EC 1.17.1.3). Catalysed by leucoanthocyanidin reductase: 123213776, 123215765.
* Delphinidin <=> Delphinidin 3-O-glucoside. Delphinidin + UDP-glucose <=> Delphinidin 3-O-glucoside + UDP (R06536, EC 2.4.1.115). Catalysed by anthocyanidin 3-O-glucosyltransferase: 123220308.
* Lathosterol <=> 7-Dehydrocholesterol. Lathosterol + 2 Ferrocytochrome b5 + Oxygen + 2 H+ <=> 7-Dehydrocholesterol + 2 Ferricytochrome b5 + 2 H2O (R07215, EC 1.14.19.20). Catalysed by Delta7-sterol 5-desaturase: 123197378, 123226134.
* 1,7-Dimethylxanthine <=> 1,7-Dimethyluric acid. 1,7-Dimethylxanthine + Oxygen + H2O <=> 1,7-Dimethyluric acid + Hydrogen peroxide (R07977, EC 1.17.3.2). Catalysed by xanthine dehydrogenase/oxidase: 123208797.
* Primary fluorescent chlorophyll catabolite <=> Red chlorophyll catabolite. Primary fluorescent chlorophyll catabolite + 2 Oxidized ferredoxin <=> Red chlorophyll catabolite + 2 Reduced ferredoxin + 2 H+ (R09032, EC 1.3.7.12). Catalysed by red chlorophyll catabolite reductase: 123193402.
* Long-chain aldehyde <=> Alkane. Long-chain aldehyde <=> Alkane + CO (R09466, EC 4.1.99.5). Catalysed by aldehyde decarbonylase: 123222816.
* (2E,6E)-Farnesol <=> trans,trans-Farnesyl phosphate. (2E,6E)-Farnesol + CTP <=> trans,trans-Farnesyl phosphate + CDP (R09849, EC 2.7.1.216). Catalysed by farnesol kinase: 123209613.
* (+)-Secoisolariciresinol <=> (-)-Lariciresinol. (+)-Secoisolariciresinol + NADP+ <=> (-)-Lariciresinol + NADPH + H+ (R10228, EC 1.23.1.4). Catalysed by pinoresinol/lariciresinol reductase: 123195988, 123196053, 123196855.
* (-)-Lariciresinol <=> (-)-Pinoresinol. (-)-Lariciresinol + NADP+ <=> (-)-Pinoresinol + NADPH + H+ (R10227, EC 1.23.1.3). Catalysed by pinoresinol/lariciresinol reductase: 123195988, 123196053, 123196855.
* (2E,6E)-Farnesol <=> 2-trans,6-trans-Farnesal. (2E,6E)-Farnesol + NAD+ <=> 2-trans,6-trans-Farnesal + NADH + H+ (R10412, EC 1.1.1.354). Catalysed by NAD+-dependent farnesol dehydrogenase: 123228976.
* Very-long-chain (3R)-3-hydroxyacyl-CoA <=> Very-long-chain 3-oxoacyl-CoA. Very-long-chain (3R)-3-hydroxyacyl-CoA + NADP+ <=> Very-long-chain 3-oxoacyl-CoA + NADPH + H+ (R10826, EC 1.1.1.330). Catalysed by 17beta-estradiol 17-dehydrogenase / very-long-chain 3-oxoacyl-CoA reductase: 123214104, 123214105, 123214106, 123214107, 123214767.
* Very-long-chain (3R)-3-hydroxyacyl-CoA <=> Very-long-chain trans-2,3-dehydroacyl-CoA. Very-long-chain (3R)-3-hydroxyacyl-CoA <=> Very-long-chain trans-2,3-dehydroacyl-CoA + H2O (R10827, EC 4.2.1.134). Catalysed by very-long-chain (3R)-3-hydroxyacyl-CoA dehydratase: 123199662, 123211573, 123225139.
* Very-long-chain trans-2,3-dehydroacyl-CoA <=> Very-long-chain acyl-CoA. Very-long-chain acyl-CoA + NADP+ <=> Very-long-chain trans-2,3-dehydroacyl-CoA + NADPH + H+ (R10828, EC 1.3.1.93). Catalysed by very-long-chain enoyl-CoA reductase: 123192664, 123228367.
* Bacteriochlorophyll a <=> Geranylgeranyl bacteriochlorophyllide a. Bacteriochlorophyll a + 3 NADP+ <=> Geranylgeranyl bacteriochlorophyllide a + 3 NADPH + 3 H+ (R11226, EC 1.3.1.111). Catalysed by geranylgeranyl diphosphate/geranylgeranyl-bacteriochlorophyllide a reductase: 123204610, 123212206.
* Dihydro-4-coumaroyl-CoA <=> Phloretin. Dihydro-4-coumaroyl-CoA + 3 Malonyl-CoA <=> Phloretin + 4 CoA + 3 CO2 (R12117, EC 2.3.1.74). Catalysed by chalcone synthase: 123195779, 123196014, 123196898, 123203564, 123210196, 123210197, 123210199, 123210200, 123210201, 123210440, 123211678, 123211679, 123220371, 123221035, 123221036, 123221037, 123221038, 123221039, 123221040, 123221042, 123221909, 123222546, 123229290.
* 9-Hydroxy-12-oxo-10(E),15(Z)-octadecadienoic acid <=> 9-Hydroxy-12-oxo-15(Z)-octadecenoic acid. 9-Hydroxy-12-oxo-10(E),15(Z)-octadecadienoic acid + NADPH + H+ <=> 9-Hydroxy-12-oxo-15(Z)-octadecenoic acid + NADP+ (R12141, EC 1.3.1.-). Catalysed by chloroplastic oxoene reductase: 123217218.
* Links (11R)-Carlactonoic acid and (11R)-Methyl carlactonoate. (11R)-Carlactonoic acid + S-Adenosyl-L-methionine <=> (11R)-Methyl carlactonoate + S-Adenosyl-L-homocysteine (R13561, EC 2.1.1.-). Catalysed by carlactonoate methyltransferase: 123198639.
* UDP-glucose <=> D-Glucose 1-phosphate. UDP-glucose + H2O <=> UMP + D-Glucose 1-phosphate (R00287, EC 3.6.1.9). Catalysed by ectonucleotide pyrophosphatase/phosphodiesterase family member 1/3: 123200835, 123206892.
* UDP-glucose <=> D-Glucose 1-phosphate. UTP + D-Glucose 1-phosphate <=> Diphosphate + UDP-glucose (R00289, EC 2.7.7.64, 2.7.7.9). Catalysed by UTP--glucose-1-phosphate uridylyltransferase: 123196836, 123197783, 123226553; UDP-sugar pyrophosphorylase: 123203258, 123206225.
* UDP-glucose <=> Amylose. UDP-glucose + Amylose <=> UDP + Amylose (R00292, EC 2.4.1.242). Catalysed by granule-bound starch synthase: 123211943, 123217011, 123223183.
* D-Fructose <=> D-Fructose 6-phosphate. ATP + D-Fructose <=> ADP + D-Fructose 6-phosphate (R00760, EC 2.7.1.1, 2.7.1.4). Catalysed by hexokinase: 123194585, 123199606, 123200119, 123205861, 123206194, 123206363, 123209619, 123211002, 123219183, 123224827, 123230159; fructokinase: 123197154, 123203714, 123221640, 123224763, 123228696.
* UDP-glucose <=> Sucrose 6'-phosphate. UDP-glucose + D-Fructose 6-phosphate <=> UDP + Sucrose 6'-phosphate (R00766, EC 2.4.1.14). Catalysed by sucrose-phosphate synthase: 123194371, 123201077, 123205772, 123211161, 123229541.
* Sucrose 6'-phosphate <=> Sucrose. Sucrose 6'-phosphate + H2O <=> Sucrose + Orthophosphate (R00805, EC 3.1.3.24). Catalysed by sucrose-6-phosphatase: 123192306, 123216387.
* Sucrose <=> D-Fructose. Sucrose + H2O <=> D-Fructose + D-Glucose (R00801, EC 3.2.1.20, 3.2.1.26). Catalysed by alpha-glucosidase: 123227004, 123227140, 123227141; beta-fructofuranosidase: 123204115, 123205806, 123205816, 123205818, 123210010, 123210901, 123218241, 123218346, 123218348, 123222586, 123224942.
* Sucrose <=> UDP-glucose. UDP-glucose + D-Fructose <=> UDP + Sucrose (R00806, EC 2.4.1.13). Catalysed by sucrose synthase: 123194710, 123200616, 123204669, 123206792, 123216592, 123219960, 123226044.
* UDP-glucose <=> alpha,alpha'-Trehalose 6-phosphate. UDP-glucose + alpha-D-Glucose 6-phosphate <=> UDP + alpha,alpha'-Trehalose 6-phosphate (R02737, EC 2.4.1.15). Catalysed by trehalose 6-phosphate synthase/phosphatase: 123192849, 123193432, 123194550, 123200665, 123201375, 123207680, 123212224, 123213037, 123213945, 123216591, 123218638, 123223810, 123229204.
* alpha,alpha'-Trehalose 6-phosphate <=> alpha,alpha-Trehalose. alpha,alpha'-Trehalose 6-phosphate + H2O <=> alpha,alpha-Trehalose + Orthophosphate (R02778, EC 3.1.3.12). Catalysed by trehalose 6-phosphate phosphatase: 123198209, 123198273, 123199451, 123199452, 123202828, 123203979, 123205519, 123207255, 123211446, 123217093, 123225295, 123229111, 123229130; trehalose 6-phosphate synthase/phosphatase: 123192849, 123193432, 123194550, 123200665, 123201375, 123207680, 123212224, 123213037, 123213945, 123216591, 123218638, 123223810, 123229204.
* Links UDP-glucose and UDP-6-sulfoquinovose. UDP-glucose + Sulfite <=> UDP-6-sulfoquinovose + H2O (R05775, EC 3.13.1.1). Catalysed by UDP-sulfoquinovose synthase: 123194834, 123200518.
* (S)-3-Methyl-2-oxopentanoic acid + Enzyme N6-(lipoyl)lysine <=> [Dihydrolipoyllysine-residue (2-methylpropanoyl)transferase] S-(2-methylbutanoyl)dihydrolipoyllysine + CO2 (R04225, EC 1.2.4.4). Catalysed by 2-oxoisovalerate dehydrogenase E1 component subunit alpha: 123199194, 123202602, 123205584, 123228566; 2-oxoisovalerate dehydrogenase E1 component subunit beta: 123208841.
* Prephytoene diphosphate <=> all-trans-Phytoene + Diphosphate (R07270, EC 2.5.1.32). Catalysed by 15-cis-phytoene synthase: 123205656, 123207490, 123225814, 123225945.
* Episterol + 2 Ferrocytochrome b5 + Oxygen + 2 H+ <=> 5,7,24(28)-Ergostatrienol + 2 Ferricytochrome b5 + 2 H2O (R07505). Catalysed by Delta7-sterol 5-desaturase: 123197378, 123226134.
* Enzyme N6-(dihydrolipoyl)lysine + NAD+ <=> Enzyme N6-(lipoyl)lysine + NADH + H+ (R07618, EC 1.8.1.4). Catalysed by dihydrolipoyl dehydrogenase: 123212437, 123220970, 123221336.

Other genes on the map:
* 123221300: pyruvate, phosphate dikinase, chloroplastic [K01006; EC 2.7.9.1]
* 123192985: pyruvate decarboxylase 1-like [K01568; EC 4.1.1.1]
* 123201879: pyruvate decarboxylase 2 isoform X1 [K01568; EC 4.1.1.1]
* 123216752: pyruvate decarboxylase 2-like [K01568; EC 4.1.1.1]
* 123217929: pyruvate decarboxylase 1 [K01568; EC 4.1.1.1]
* 123199511: N-carbamoylputrescine amidase [K12251; EC 3.5.1.53]
* 123200826: carlactone C-19 oxidase [K20771; EC 1.14.-.-]
* 123194511: gamma-glutamyl peptidase 5-like [K22314; EC 3.4.19.16]
* 123195200: gamma-glutamyl peptidase 5-like [K22314; EC 3.4.19.16]
* 123199885: gamma-glutamyl peptidase 5-like [K22314; EC 3.4.19.16]
* 123201146: gamma-glutamyl peptidase 5-like [K22314; EC 3.4.19.16]
* 123201149: gamma-glutamyl peptidase 5-like [K22314; EC 3.4.19.16]
* 123213117: gamma-glutamyl peptidase 5-like [K22314; EC 3.4.19.16]

Modules complete in this genome:
* Lysine biosynthesis, DAP aminotransferase pathway, aspartate => lysine (M00527)
* Tocopherol/tocotorienol biosynthesis, homogentisate + phytyl/geranylgeranyl-PP => tocopherol/tocotorienol (M00112)
* Jasmonic acid biosynthesis (M00113)
* Valine/isoleucine biosynthesis, pyruvate => valine / 2-oxobutanoate => isoleucine (M00019)
* Cysteine biosynthesis, serine => cysteine (M00021)
* Shikimate pathway, phosphoenolpyruvate + erythrose-4P => chorismate (M00022)
* Tryptophan biosynthesis, chorismate => tryptophan (M00023)
* Riboflavin biosynthesis, plants and bacteria, GTP => riboflavin/FMN/FAD (M00125)
* Ethylene biosynthesis, methionine => ethylene (M00368)
* C10-C20 isoprenoid biosynthesis, bacteria (M00364)
* C10-C20 isoprenoid biosynthesis, plants (M00366)
* Histidine biosynthesis, PRPP => histidine (M00026)
* Tyrosine biosynthesis, chorismate => arogenate => tyrosine (M00040)
* Flavanone biosynthesis, phenylalanine => naringenin (M00137)
* Flavonoid biosynthesis, naringenin => pelargonidin (M00138)
* Monolignol biosynthesis, phenylalanine/tyrosine => monolignol (M00039)
* Castasterone biosynthesis, plants, campesterol => castasterone (M00371)
* Glyoxylate cycle (M00012)
* Abscisic acid biosynthesis, plants, 9'-cis-neoxanthin/9-cis-violaxanthin => abscisic acid (M00372)
* Ascorbate biosynthesis, plants, fructose-6P => ascorbate (M00114)
* Heme biosynthesis, plants and bacteria, glutamate => heme (M00121)
* C5 isoprenoid biosynthesis, mevalonate pathway (M00095)
* C5 isoprenoid biosynthesis, non-mevalonate pathway (M00096)
* Lycopene biosynthesis, geranylgeranyl-PP => lycopene (M00097)
* Photorespiration (M00532)
* Leucine biosynthesis, 2-oxoisovalerate => 2-oxoisocaproate (M00432)
* Phenylalanine biosynthesis, chorismate => arogenate => phenylalanine (M00910)
* Gibberellin A12 biosynthesis, plants, GAPP => GA12 (M00927)
* Flavanone biosynthesis, p-coumaroyl-CoA => liquiritigenin (M00940)
* Phytosterol biosynthesis, squalene 2,3-epoxide => campesterol/sitosterol (M00917)
* Phylloquinone biosynthesis, chorismate (+ phytyl-PP) => phylloquinol (M00932)
* Plastoquinone biosynthesis, homogentisate + solanesyl-PP => plastoquinol (M00933)
* Melatonin biosynthesis, plants, tryptophan => serotonin => melatonin (M00936)
* Gibberellin A4/A1 biosynthesis, plants, GA12/GA53 => GA4/GA1 (M00928)
* Lutein biosynthesis, plants, lycopene => lutein (M01040)
* Xanthophyll cycle (M01046)
* Zeaxanthin biosynthesis, lycopene => beta-carotene => zeaxanthin (M01045)

Related pathways:
* Glycolysis / Gluconeogenesis; Citrate cycle (TCA cycle); Pentose phosphate pathway; Ascorbate and aldarate metabolism; Cutin, suberine and wax biosynthesis; Steroid biosynthesis; Ubiquinone and other terpenoid-quinone biosynthesis; Arginine biosynthesis; Purine metabolism; Caffeine metabolism; Alanine, aspartate and glutamate metabolism; Glycine, serine and threonine metabolism; Monobactam biosynthesis; Cysteine and methionine metabolism; Valine, leucine and isoleucine degradation; Valine, leucine and isoleucine biosynthesis; Lysine biosynthesis; Histidine metabolism; Tryptophan metabolism; Phenylalanine, tyrosine and tryptophan biosynthesis; Phosphonate and phosphinate metabolism; Cyanoamino acid metabolism; Starch and sucrose metabolism; Glycerophospholipid metabolism; alpha-Linolenic acid metabolism; Glyoxylate and dicarboxylate metabolism; Butanoate metabolism; Riboflavin metabolism; Pantothenate and CoA biosynthesis; Porphyrin metabolism; Terpenoid backbone biosynthesis; Monoterpenoid biosynthesis; Diterpenoid biosynthesis; Brassinosteroid biosynthesis; Carotenoid biosynthesis; Zeatin biosynthesis; Sesquiterpenoid and triterpenoid biosynthesis; Phenylpropanoid biosynthesis; Flavonoid biosynthesis; Anthocyanin biosynthesis; Isoflavonoid biosynthesis; Flavone and flavonol biosynthesis; Stilbenoid, diarylheptanoid and gingerol biosynthesis; Isoquinoline alkaloid biosynthesis; Tropane, piperidine and pyridine alkaloid biosynthesis; Betalain biosynthesis; Glucosinolate biosynthesis; Biosynthesis of various plant secondary metabolites
